AGORA2 Lactobacillus paracasei UW1: Pyrimidine catabolism
Organism: Lactobacillus paracasei UW1
8 reactions and 10 genes.
Reactions are grouped by the subsystem they have in other AGORA2 strains.

reaction | equation | compartment | EC | gene rule | PMID
ATP:2-deoxy-5-hydroxymethylcytidine-5-diphosphate phosphotransferase | 2-Deoxy-5-hydroxymethylcytidine-5-diphosphate + ATP <-> 2-Deoxy-5-hydroxymethylcytidine-5-triphosphate + ADP | cytoplasm | - | WP_003563911.1 | -
dCMP deaminase irreversible | dCMP + H2O + H+ -> dUMP + Ammonium | cytoplasm | - | LCAUW1_RS06510 | -
dCTP aminohydrolase (dUMP-forming) | dCTP + 2 H2O -> dUMP + Ammonium + Diphosphate | cytoplasm | - | WP_003570376.1 or LCAUW1_RS06380 | -
Deoxycytidine Deaminase | Deoxycytidine + H2O + H+ -> Deoxyuridine + Ammonium | cytoplasm | 3.5.4.5 | LCAUW1_RS06380 or WP_003570376.1 or LCAUW1_RS05790 | -
DUTP Diphosphatase | dUTP + H2O -> dUMP + H+ + Diphosphate | cytoplasm | 3.6.1.-, 3.6.1.23, 3.6.1.9 | LCAUW1_RS02695 or WP_003564150.1 or LCAUW1_RS09195 | -
Cytidine Deaminase | Cytidine + H2O + H+ -> Ammonium + Uridine | cytoplasm | 3.5.4.5 | WP_003570376.1 or LCAUW1_RS06380 or LCAUW1_RS05790 | -
Pyrimidine-Nucleoside Phosphorylase (Uracil) | phosphate + Uridine <-> alpha-D-Ribose 1-phosphate + uracil | cytoplasm | 2.4.2.2, 2.4.2.3 | LCAUW1_RS03250 or WP_032788187.1 | -
pyrimidine nucleoside phosphorylase cytosine | cytosine + alpha-D-Ribose 1-phosphate <-> Cytidine + phosphate | cytoplasm | 2.4.2.2 | LCAUW1_RS03250 or WP_032788187.1 | -

Genes: WP_003563911.1, WP_003570376.1, LCAUW1_RS06380, LCAUW1_RS05790, LCAUW1_RS06510, LCAUW1_RS02695, WP_003564150.1, LCAUW1_RS09195, LCAUW1_RS03250, WP_032788187.1